One subsystem of Gut microbiome atlas model msp_0168, a genome-scale metabolic model of Firmicutes bacterium CAG:194 (metagenomic species pangenome msp_0168): 26 reactions.
The model file names no subsystems; reactions are grouped by the subsystem or pathway that their identifiers have in BiGG, VMH, KEGG or MetaCyc, so a group may be only a fragment of its pathway.

- ATP + Oxaloacetate + H+ => ADP + CO2 + Phosphoenolpyruvate in the cytosol. ATP:oxaloacetate carboxy-lyase (transphosphorylating) (EC 4.1.1.49), no gene assigned.
- ADP + Phosphoenolpyruvate => ATP + Pyruvate in the cytosol. ATP:pyruvate O2-phosphotransferase (EC 2.7.1.40), no gene assigned.
- Pyruvate + TPP + H+ => CO2 + 2-Hydroxyethyl-ThPP in the cytosol. pyruvate:thiamin diphosphate acetaldehydetransferase (EC 1.2.4.1, 2.2.1.6, 4.1.1.1), no gene assigned.
- CoA + Pyruvate + 2 Oxidizedferredoxin => CO2 + Acetyl-CoA + 2 H+ + 2 Reducedferredoxin in the cytosol. pyruvate:ferredoxin 2-oxidoreductase (CoA-acetylating) (EC 1.2.7.1), no gene assigned.
- Acetyl-CoA + Dihydrolipoamide <=> CoA + S-Acetyldihydrolipoamide in the cytosol. acetyl-CoA:enzyme N6-(dihydrolipoyl)lysine S-acetyltransferase (EC 2.3.1.12), no gene assigned.
- 2-Phospho-D-glycerate <=> H2O + Phosphoenolpyruvate in the cytosol. 2-Phospho-D-glycerate hydro-lyase (EC 4.2.1.11), no gene assigned.
- Oxaloacetate + GTP + H+ => CO2 + GDP + Phosphoenolpyruvate in the cytosol. GTP:oxaloacetate carboxy-lyase (transphosphorylating) (EC 4.1.1.32), no gene assigned.
- Oxaloacetate + H+ + ITP => CO2 + Phosphoenolpyruvate + IDP in the cytosol. ITP:oxaloacetate carboxy-lyase (transphosphorylating) (EC 4.1.1.32), no gene assigned.
- NADP + Ethanol <=> NADPH + H+ + Acetaldehyde in the cytosol. Ethanol:NADP+ oxidoreductase (EC 1.1.1.2, 1.1.1.71), no gene assigned.
- H2O + NAD + Acetaldehyde => NADH + Acetate + 2 H+ in the cytosol. Acetaldehyde:NAD+ oxidoreductase (EC 1.2.1.3, 1.2.1.5), no gene assigned.
- ATP + CoA + Acetate + H+ => PPi + AMP + Acetyl-CoA in the cytosol. Acetate:CoA ligase (AMP-forming) (EC 6.2.1.1), no gene assigned.
- NAD + Ethanol <=> NADH + H+ + Acetaldehyde in the cytosol. Ethanol:NAD+ oxidoreductase (EC 1.1.1.1, 1.1.1.71), no gene assigned.
- Glucose-1-phosphate <=> D-glucose-6-phosphate in the cytosol. alpha-D-Glucose 1-phosphate 1,6-phosphomutase (EC 5.4.2.2, 5.4.2.5), no gene assigned.
- D-glucose-6-phosphate <=> beta-D-Glucose 6-phosphate in the cytosol. alpha-D-Glucose 6-phosphate ketol-isomerase (EC 5.1.3.15, 5.3.1.9), no gene assigned.
- beta-D-Glucose 6-phosphate <=> D-fructose-6-phosphate in the cytosol. beta-D-Glucose 6-phosphate ketol-isomerase (EC 5.3.1.9), no gene assigned.
- Glyceraldehyde3-phosphate <=> Glycerone-phosphate in the cytosol. D-Glyceraldehyde-3-phosphate ketol-isomerase (EC 5.3.1.1), no gene assigned.
- NAD + Phosphate + Glyceraldehyde3-phosphate <=> NADH + 1,3-Bisphospho-D-glycerate in the cytosol. D-Glyceraldehyde-3-phosphate:NAD+ oxidoreductase(phosphorylating) (EC 1.2.1.12, 1.2.1.13, 1.2.1.59), no gene assigned.
- ADP + 1,3-Bisphospho-D-glycerate => ATP + H+ + 3-Phosphoglycerate in the cytosol. ATP:3-phospho-D-glycerate 1-phosphotransferase (EC 2.7.2.3), no gene assigned.
- 2-Phospho-D-glycerate <=> 3-Phosphoglycerate in the cytosol. 2-Phospho-D-glycerate 2,3-phosphomutase (EC 5.4.2.1, 5.4.2.4), no gene assigned.
- D-Glucose <=> beta-D-Glucose in the cytosol. alpha-D-Glucose 1-epimerase (EC 5.1.3.3), no gene assigned.
- ATP + beta-D-Glucose => ADP + beta-D-Glucose 6-phosphate in the cytosol. ATP:D-glucose 6-phosphotransferase (EC 2.7.1.1, 2.7.1.2), no gene assigned.
- D-Glucose + H+ + Protein N-pros-phosphohistidine => D-glucose-6-phosphate + Protein histidine in the cytosol. Protein-N(pai)-phosphohistidine:sugar N(pai)-phosphotransferase (EC 2.7.1.69), no gene assigned.
- H+ + Salicin + Protein N-pros-phosphohistidine => Salicin-6P + Protein histidine in the cytosol. Protein-N(pai)-phosphohistidine:sugar N(pai)-phosphotransferase (EC 2.7.1.69), no gene assigned.
- H2O + Salicin-6P => beta-D-Glucose 6-phosphate + Saligenin in the cytosol. Salicin 6-phosphate glucohydrolase (EC 3.2.1.86), no gene assigned.
- H+ + Ursin + Protein N-pros-phosphohistidine => Arbutin-6P + Protein histidine in the cytosol. Protein-N(pai)-phosphohistidine:sugar N(pai)-phosphotransferase (EC 2.7.1.69), no gene assigned.
- H2O + Arbutin-6P => Quinol + beta-D-Glucose 6-phosphate in the cytosol. Arbutin 6-phosphate glucohydrolase (EC 3.2.1.86), no gene assigned.

Subsystem: Glycolysis / Gluconeogenesis